One subsystem of AGORA2 Anaerococcus hydrogenalis DSM 7454, a genome-scale metabolic model of Anaerococcus hydrogenalis DSM 7454, version 2.01: 29 reactions and 33 genes.

1. alcohol dehydrogenase (ethanol), EC 1.1.1.1, 1.1.1.71
   Ethanol + NAD+ <=> Acetaldehyde + H+ + NADH  (cytosol)
   Genes: 561177.4.peg.1476 or 561177.4.peg.851

2. Aldehyde Dehydrogenase (Acetaldehyde, NAD), EC 1.2.1.3, 1.2.1.5
   Acetaldehyde + H2O + NAD+ => Acetate + 2 H+ + NADH  (cytosol)
   Genes: 561177.4.peg.1647 or (561177.4.peg.1896 and 561177.4.peg.1897 and 561177.4.peg.1898 and 561177.4.peg.1899)

3. Acetyl Coenzyme A Synthetase, EC 6.2.1.1
   Acetate + ATP + CoA => Acetyl-CoA + AMP + Diphosphate  (cytosol)

4. pyruvate dehydrogenase (dihydrolipoamide) reversible, EC 2.3.1.12
   S-Acetyldihydrolipoamide + CoA <=> Acetyl-CoA + dihydrolipoamide  (cytosol)

5. pyruvate dehydrogenase (dihydrolipoamide dehydrogenase), EC 1.8.1.4
   dihydrolipoamide + NAD+ => H+ + lipoamide + NADH  (cytosol)

6. Enolase, EC 4.2.1.11
   D-Glycerate 2-phosphate <=> H2O + Phosphoenolpyruvate  (cytosol)
   Genes: 561177.4.peg.605

7. Pyruvate Kinase, EC 2.7.1.40
   ADP + H+ + Phosphoenolpyruvate => ATP + Pyruvate  (cytosol)
   Genes: 561177.4.peg.156

8. L-Lactate Dehydrogenase, EC 1.1.1.27
   L-lactate + NAD+ <=> H+ + NADH + Pyruvate  (cytosol)
   Genes: (561177.4.peg.1631 and 561177.4.peg.1632) or 561177.4.peg.924

9. Pyruvate,phosphate dikinase., EC 2.7.9.1
   ATP + phosphate + Pyruvate => AMP + H+ + Phosphoenolpyruvate + Diphosphate  (cytosol)
   Genes: 561177.4.peg.1503

10. fructose-1-phosphate kinase, EC 2.7.1.56
   ATP + D-Fructose 1-phosphate => ADP + D-Fructose 1,6-bisphosphate + H+  (cytosol)
   Genes: 561177.4.peg.1466 and 561177.4.peg.1467 or 561177.4.peg.1645

11. Fructose-Bisphosphate Aldolase, EC 4.1.2.13
   D-Fructose 1,6-bisphosphate <=> Dihydroxyacetone phosphate + Glyceraldehyde 3-phosphate  (cytosol)
   Genes: 561177.4.peg.1569

12. Triose-Phosphate Isomerase, EC 5.3.1.1
   Dihydroxyacetone phosphate <=> Glyceraldehyde 3-phosphate  (cytosol)
   Genes: 561177.4.peg.1683 or 561177.4.peg.604

13. Glyceraldehyde-3-Phosphate Dehydrogenase, EC 1.2.1.12, 1.2.1.59
   Glyceraldehyde 3-phosphate + NAD+ + phosphate <=> 3-Phospho-D-glyceroyl phosphate + H+ + NADH  (cytosol)
   Genes: 561177.4.peg.602

14. Acylphosphatase, EC 3.6.1.7
   3-Phospho-D-glyceroyl phosphate + H2O => 3-Phospho-D-glycerate + H+ + phosphate  (cytosol)
   Genes: 561177.4.peg.1642

15. Phosphoglycerate Kinase, EC 2.7.2.3
   3-Phospho-D-glycerate + ATP <=> 3-Phospho-D-glyceroyl phosphate + ADP  (cytosol)
   Genes: 561177.4.peg.603

16. Phosphoglycerate Mutase, EC 5.4.2.1, 5.4.2.11, 5.4.2.12
   D-Glycerate 2-phosphate <=> 3-Phospho-D-glycerate  (cytosol)
   Genes: 561177.4.peg.1436 and 561177.4.peg.1437

17. Fructose-Bisphosphatase, EC 3.1.3.11
   D-Fructose 1,6-bisphosphate + H2O => D-Fructose 6-phosphate + phosphate  (cytosol)
   Genes: 561177.4.peg.1873 or 561177.4.peg.374

18. beta-D-Glucose 6-phosphate ketol-isomerase, EC 5.3.1.9
   beta-D-glucose 6-phosphate <=> D-Fructose 6-phosphate  (cytosol)
   Genes: 561177.4.peg.519

19. Phosphofructokinase, EC 2.7.1.11
   ATP + D-Fructose 6-phosphate => ADP + D-Fructose 1,6-bisphosphate + H+  (cytosol)
   Genes: 561177.4.peg.157

20. Pyrophosphate--fructose 6-phosphate 1-phosphotransferase, beta subunit (EC 2.7.1.90)
   D-Fructose 6-phosphate + Diphosphate => D-Fructose 1,6-bisphosphate + H+ + phosphate  (cytosol)
   Genes: 561177.4.peg.1688

21. Glucose-6-Phosphate Isomerase, EC 5.3.1.9
   D-Glucose 6-phosphate <=> D-Fructose 6-phosphate  (cytosol)
   Genes: 561177.4.peg.519

22. glucose-1-phosphate adenylyltransferase, EC 2.7.7.27
   ATP + D-Glucose 1-phosphate + H+ => ADP alpha-D-glucoside(2-) + Diphosphate  (cytosol)
   Genes: 561177.4.peg.763 and 561177.4.peg.764

23. Hexokinase (D-Glucose:ATP), EC 2.7.1.1, 2.7.1.2
   ATP + D-glucose => ADP + D-Glucose 6-phosphate + H+  (cytosol)
   Genes: 561177.4.peg.732

24. alpha-D-Glucose 6-phosphate ketol-isomerase, EC 5.3.1.9
   D-Glucose 6-phosphate <=> beta-D-glucose 6-phosphate  (cytosol)
   Genes: 561177.4.peg.519

25. phosphoglucomutase, EC 5.4.2.2
   beta D-Glucose 1-phosphate <=> beta-D-glucose 6-phosphate  (cytosol)
   Genes: 561177.4.peg.415

26. Phosphoglucomutase, EC 5.4.2.2, 5.4.2.5, 5.4.2.8
   D-Glucose 1-phosphate <=> D-Glucose 6-phosphate  (cytosol)

27. ATPD-glucose 6-phosphotransferase, EC 2.7.1.1
   ATP + beta D-glucose => ADP + beta-D-glucose 6-phosphate + H+  (cytosol)
   Genes: 561177.4.peg.732

28. Phosphofructokinase, EC 2.7.1.11
   ATP + D-Tagatose 6-phosphate => ADP + H+ + D-Tagatose 1,6-biphosphate  (cytosol)
   Genes: (561177.4.peg.1466 and 561177.4.peg.1467) or 561177.4.peg.157 or 561177.4.peg.1645 or 561177.4.peg.1688

29. D-Glyceraldehyde:NAD+ Oxidoreductase Ec:1.2.1.3
   D-Glyceraldehyde + H2O + NAD+ <=> D-glycerate + 2 H+ + NADH  (cytosol)
   Genes: 561177.4.peg.1647 or (561177.4.peg.1896 and 561177.4.peg.1897 and 561177.4.peg.1898 and 561177.4.peg.1899)

Genes: 561177.4.peg.1642, 561177.4.peg.1476, 561177.4.peg.851, 561177.4.peg.1647, 561177.4.peg.1896, 561177.4.peg.1897, 561177.4.peg.1898, 561177.4.peg.1899, 561177.4.peg.605, 561177.4.peg.1569, 561177.4.peg.1873, 561177.4.peg.374, 561177.4.peg.1466, 561177.4.peg.1467, 561177.4.peg.1645, 561177.4.peg.519, 561177.4.peg.602, 561177.4.peg.763, 561177.4.peg.764, 561177.4.peg.732, 561177.4.peg.1631, 561177.4.peg.1632, 561177.4.peg.924, 561177.4.peg.157, 561177.4.peg.1688, 561177.4.peg.603, 561177.4.peg.1436, 561177.4.peg.1437, 561177.4.peg.415, 561177.4.peg.1503, 561177.4.peg.156, 561177.4.peg.1683, 561177.4.peg.604

Subsystem: Glycolysis/gluconeogenesis